Cysteine and methionine metabolism in an organism or community that the file does not name
Subsystem of FNED7-bin-1 (celawson87/reverseEcology), a genome-scale metabolic model of an organism or community that the file does not name. It holds 13 reactions and 14 genes.
The model file names no subsystems; reactions are grouped by the subsystem or pathway that their identifiers have in BiGG, VMH, KEGG or MetaCyc, so a group may be only a fragment of its pathway.

1. acetyl CoA L serine O acetyltransferase (rxn00423_c), EC 2.3.1.30
   Acetyl-CoA + L-Serine → CoA + O-Acetyl-L-serine  (cytosol)
   Genes: FNED7-bin-1_CDS_2753

2. O3 acetyl L serine hydrogen sulfide 2 amino 2 carboxyethyltransferase (rxn00649_c), EC 2.5.1.47, 2.5.1.65
   H2S + O-Acetyl-L-serine → Acetate + L-Cysteine  (cytosol)
   Genes: FNED7-bin-1_CDS_2752 or FNED7-bin-1_CDS_2882

3. O-Acetyl-L-homoserine succinate-lyase (adding cysteine) (rxn02302_c), EC 2.5.1.48
   L-Cysteine + O-Acetyl-L-homoserine ⇌ Acetate + H+ + Cystathionine  (cytosol)
   Genes: FNED7-bin-1_CDS_1552

4. O4 succinyl L homoserine hydrogen sulfide S 3 amino 3 carboxypropyltransferase (rxn05957_c), EC 2.5.1.-, 2.5.1.48
   H2S + O-Succinyl-L-homoserine → Succinate + Homocysteine  (cytosol)
   Genes: FNED7-bin-1_CDS_2728 or FNED7-bin-1_CDS_1755

5. S-Adenosyl-L-methionine:L-homocysteine S-methyltransferase (rxn00452_c), EC 2.1.1.10
   S-Adenosyl-L-methionine + Homocysteine → S-Adenosyl-homocysteine + L-Methionine + H+  (cytosol)
   Genes: FNED7-bin-1_CDS_2367

6. S-Adenosyl-L-homocysteine hydrolase (rxn00141_c), EC 3.3.1.1
   H2O + S-Adenosyl-homocysteine ⇌ Homocysteine + Adenosine  (cytosol)
   Genes: FNED7-bin-1_CDS_2219 or FNED7-bin-1_CDS_2881

7. 5-Methyltetrahydrofolate:L-homocysteine S-methyltransferase (rxn00693_c), EC 2.1.1.13
   Homocysteine + 5-Methyltetrahydrofolate ⇌ L-Methionine + Tetrahydrofolate  (cytosol)
   Genes: FNED7-bin-1_CDS_2807

8. ATP L methionine S adenosyltransferase (rxn00126_c), EC 2.5.1.6
   H2O + ATP + L-Methionine → Phosphate + PPi + S-Adenosyl-L-methionine + H+  (cytosol)
   Genes: FNED7-bin-1_CDS_2828

9. L-methionine:oxidized-thioredoxin S-oxidoreductase (rxn06077_c), EC 1.8.4.13, 1.8.4.14
   H2O + L-Methionine + trdox ⇌ L-Methionine S-oxide + trdrd  (cytosol)
   Genes: FNED7-bin-1_CDS_1556

10. O acetyl L homoserine acetate lyase L homocysteine forming (rxn06078_c)
   H2S2O3 + O-Acetyl-L-homoserine + trdrd → Acetate + H+ + Sulfite + Homocysteine + trdox  (cytosol)
   Genes: FNED7-bin-1_CDS_2728 or FNED7-bin-1_CDS_1755

11. O Succinyl L homoserine succinate lyase deaminating 2 oxobutanoate forming (rxn00740_c), EC 2.5.1.48, 4.3.1.-
   H2O + O-Succinyl-L-homoserine → NH3 + Succinate + H+ + 2-Oxobutyrate  (cytosol)
   Genes: FNED7-bin-1_CDS_1552

12. Acetyl-CoA:L-homoserine O-acetyltransferase (rxn01303_c), EC 2.3.1.31
   Acetyl-CoA + L-Homoserine → CoA + O-Acetyl-L-homoserine  (cytosol)
   Genes: FNED7-bin-1_CDS_2727 or FNED7-bin-1_CDS_2586

13. O acetyl L homoserine hydrogen sulfide S 3 amino 3 carboxypropyltransferase (rxn00952_c), EC 2.5.1.49, 4.2.99.10
   H2S + O-Acetyl-L-homoserine → Acetate + Homocysteine  (cytosol)
   Genes: FNED7-bin-1_CDS_2728 or FNED7-bin-1_CDS_1755